One subsystem of 504_or_mb1_mdr_rdr_dp_mb2_lib_bz_fix (JorgeAEP/JorgeEspejel_MasterThesis), a genome-scale metabolic model of an organism or community that the file does not name: 9 reactions and 1 gene.
The model file names no subsystems; reactions are grouped by the subsystem or pathway that their identifiers have in BiGG, VMH, KEGG or MetaCyc, so a group may be only a fragment of its pathway.

1. D Amino acid dehydrogenase  tyr D
   FAD + H2O + D Tyrosine → 3-(4-Hydroxyphenyl)pyruvate + FADH2 + Ammonium  (cytosol)
   Genes: BJFLDI_04991

2. D Amino acid dehydrogenase  val D
   FAD + H2O + D Valine → 3-Methyl-2-oxobutanoate + FADH2 + Ammonium  (cytosol)
   Genes: BJFLDI_04991

3. D Amino acid dehydrogenase  arg D
   FAD + H2O + D-Arginine → FADH2 + Ammonium + 2-Oxoarginine  (cytosol)
   Genes: BJFLDI_04991

4. D Amino acid dehydrogenase  leu D
   FAD + H2O + D Leucine → 4-Methyl-2-oxopentanoate + FADH2 + Ammonium  (cytosol)
   Genes: BJFLDI_04991

5. D Amino acid dehydrogenase  D met
   FAD + H2O + D-Methionine → FADH2 + Ammonium + 2-keto-4-methylthiobutyrate  (cytosol)
   Genes: BJFLDI_04991

6. D Amino acid dehydrogenase  orn D
   FAD + H2O + D-Ornithine → FADH2 + Ammonium + 5-Amino-2-oxopentanoate  (cytosol)
   Genes: BJFLDI_04991

7. D Amino acid dehydrogenase  pro D
   FAD + D-Proline → FADH2 + H+ + 1-Pyrroline-2-carboxylate  (cytosol)
   Genes: BJFLDI_04991

8. Delta1 piperideine 2 carboxylate reductase
   1-Pyrroline-2-carboxylate + 2 H+ + NADPH → NADP+ + L-Proline  (cytosol)

9. D Amino acid dehydrogenase  ser D
   FAD + H2O + D-Serine → FADH2 + Hydroxypyruvate + Ammonium  (cytosol)
   Genes: BJFLDI_04991

Subsystem: Alternate Carbon and Nitrogen source, D Amino acids Metabolism